# Metabolic pathways - Sphingomonas sp. NBWT7
KEGG pathway spnw01100
Organism: Sphingomonas sp. NBWT7
Genes are placed on KEGG's reference pathway by orthology. The organism may not use every step.
Only part of this genome's gene assignments is listed here.
Class: Pathway map

## Proline degradation, proline => glutamate (module M00970, complete in this genome)
(1) L-Proline <=> (S)-1-Pyrroline-5-carboxylate. L-Proline + Quinone <=> (S)-1-Pyrroline-5-carboxylate + Hydroquinone (R01253, EC 1.5.5.2). Catalysed by RHH-type transcriptional regulator, proline utilization regulon repressor / proline dehydrogenase / delta 1-pyrroline-5-carboxylate dehydrogenase: putA (F1C10_07915).
(2) (S)-1-Pyrroline-5-carboxylate <=> L-Glutamate 5-semialdehyde. L-Glutamate 5-semialdehyde <=> (S)-1-Pyrroline-5-carboxylate + H2O (R03314). Non-enzymatic.
(3) L-Glutamate 5-semialdehyde <=> L-Glutamate. L-Glutamate 5-semialdehyde + NADP+ + H2O <=> L-Glutamate + NADPH + H+ (R13148, EC 1.2.1.88). Catalysed by RHH-type transcriptional regulator, proline utilization regulon repressor / proline dehydrogenase / delta 1-pyrroline-5-carboxylate dehydrogenase: putA.

## UDP-GlcNAc biosynthesis, prokaryotes, Fru-6P => UDP-GlcNAc (module M00909, complete in this genome)
(1) D-Fructose 6-phosphate <=> D-Glucosamine 6-phosphate. Reaction R00768.
(2) D-Glucosamine 6-phosphate <=> alpha-D-Glucosamine 1-phosphate. Reaction R02060.
(3) alpha-D-Glucosamine 1-phosphate <=> N-Acetyl-alpha-D-glucosamine 1-phosphate. Acetyl-CoA + alpha-D-Glucosamine 1-phosphate <=> CoA + N-Acetyl-alpha-D-glucosamine 1-phosphate (R05332, EC 2.3.1.157). Catalysed by bifunctional UDP-N-acetylglucosamine pyrophosphorylase / glucosamine-1-phosphate N-acetyltransferase: glmU (F1C10_05260).
(4) N-Acetyl-alpha-D-glucosamine 1-phosphate <=> UDP-N-acetyl-alpha-D-glucosamine. UTP + N-Acetyl-alpha-D-glucosamine 1-phosphate <=> Diphosphate + UDP-N-acetyl-alpha-D-glucosamine (R00416, EC 2.7.7.23). Catalysed by bifunctional UDP-N-acetylglucosamine pyrophosphorylase / glucosamine-1-phosphate N-acetyltransferase: glmU.

## Glycine cleavage system (module M00621, partly present)
(1) Glycine + Lipoylprotein <=> [Protein]-S8-aminomethyldihydrolipoyllysine + CO2. Reaction R03425.
(2) [Protein]-S8-aminomethyldihydrolipoyllysine + Tetrahydrofolate <=> Dihydrolipoylprotein + 5,10-Methylenetetrahydrofolate + Ammonia (R04125, EC 2.1.2.10). Catalysed by glycine cleavage system T protein (aminomethyltransferase): gcvT (F1C10_07080).
(3) Dihydrolipoylprotein <=> Lipoylprotein. Dihydrolipoylprotein + NAD+ <=> Lipoylprotein + NADH + H+ (R03815, EC 1.8.1.4). Catalysed by dihydrolipoyl dehydrogenase: lpdA (F1C10_05940), lpdA (F1C10_10130).
(4) From the substrate of step 2: Glycine + Tetrahydrofolate <=> Ammonia + 5,10-Methylenetetrahydrofolate. Glycine + Tetrahydrofolate + NAD+ <=> 5,10-Methylenetetrahydrofolate + Ammonia + CO2 + NADH + H+ (R01221, EC 1.4.1.27). Catalysed by dihydrolipoyl dehydrogenase: lpdA; glycine cleavage system T protein (aminomethyltransferase): gcvT.

## Further reactions
* Acetyl-[acyl-carrier protein] + Malonyl-[acyl-carrier protein] <=> Acetoacetyl-[acp]. Acetyl-[acyl-carrier protein] + Malonyl-[acyl-carrier protein] <=> Acetoacetyl-[acp] + CO2 + Acyl-carrier protein (R04355, EC 2.3.1.179). Catalysed by 3-oxoacyl-[acyl-carrier-protein] synthase II: fabF (F1C10_04050).
* But-2-enoyl-[acyl-carrier protein] <=> Butyryl-[acp]. Butyryl-[acp] + NAD+ <=> But-2-enoyl-[acyl-carrier protein] + NADH + H+ (R04429, EC 1.3.1.9). Catalysed by enoyl-[acyl-carrier protein] reductase I: fabI (F1C10_12810).
* But-2-enoyl-[acyl-carrier protein] <=> Butyryl-[acp]. Butyryl-[acp] + NADP+ <=> But-2-enoyl-[acyl-carrier protein] + NADPH + H+ (R04430, EC 1.3.1.10). Catalysed by enoyl-[acyl-carrier protein] reductase I: fabI.
* Butyryl-[acp] + Malonyl-[acyl-carrier protein] <=> 3-Oxohexanoyl-[acp]. Butyryl-[acp] + Malonyl-[acyl-carrier protein] <=> 3-Oxohexanoyl-[acp] + CO2 + Acyl-carrier protein (R04952, EC 2.3.1.179). Catalysed by 3-oxoacyl-[acyl-carrier-protein] synthase II: fabF.
* trans-Hex-2-enoyl-[acp] <=> Hexanoyl-[acp]. Hexanoyl-[acp] + NAD+ <=> trans-Hex-2-enoyl-[acp] + NADH + H+ (R04955, EC 1.3.1.9). Catalysed by enoyl-[acyl-carrier protein] reductase I: fabI.
* trans-Hex-2-enoyl-[acp] <=> Hexanoyl-[acp]. Hexanoyl-[acp] + NADP+ <=> trans-Hex-2-enoyl-[acp] + NADPH + H+ (R04956, EC 1.3.1.10). Catalysed by enoyl-[acyl-carrier protein] reductase I: fabI.
* Hexanoyl-[acp] + Malonyl-[acyl-carrier protein] <=> 3-Oxooctanoyl-[acp]. Hexanoyl-[acp] + Malonyl-[acyl-carrier protein] <=> 3-Oxooctanoyl-[acp] + CO2 + Acyl-carrier protein (R04957, EC 2.3.1.179). Catalysed by 3-oxoacyl-[acyl-carrier-protein] synthase II: fabF.
* trans-Oct-2-enoyl-[acp] <=> Octanoyl-[acp]. Octanoyl-[acp] + NAD+ <=> trans-Oct-2-enoyl-[acp] + NADH + H+ (R04958, EC 1.3.1.9). Catalysed by enoyl-[acyl-carrier protein] reductase I: fabI.
* trans-Oct-2-enoyl-[acp] <=> Octanoyl-[acp]. Octanoyl-[acp] + NADP+ <=> trans-Oct-2-enoyl-[acp] + NADPH + H+ (R04959, EC 1.3.1.10). Catalysed by enoyl-[acyl-carrier protein] reductase I: fabI.
* Octanoyl-[acp] + Malonyl-[acyl-carrier protein] <=> 3-Oxodecanoyl-[acp]. Octanoyl-[acp] + Malonyl-[acyl-carrier protein] <=> 3-Oxodecanoyl-[acp] + CO2 + Acyl-carrier protein (R04960, EC 2.3.1.179). Catalysed by 3-oxoacyl-[acyl-carrier-protein] synthase II: fabF.
* trans-Dec-2-enoyl-[acp] <=> Decanoyl-[acp]. Decanoyl-[acp] + NAD+ <=> trans-Dec-2-enoyl-[acp] + NADH + H+ (R04961, EC 1.3.1.9). Catalysed by enoyl-[acyl-carrier protein] reductase I: fabI.
* trans-Dec-2-enoyl-[acp] <=> Decanoyl-[acp]. Decanoyl-[acp] + NADP+ <=> trans-Dec-2-enoyl-[acp] + NADPH + H+ (R04962, EC 1.3.1.10). Catalysed by enoyl-[acyl-carrier protein] reductase I: fabI.
* Decanoyl-[acp] + Malonyl-[acyl-carrier protein] <=> 3-Oxododecanoyl-[acp]. Decanoyl-[acp] + Malonyl-[acyl-carrier protein] <=> 3-Oxododecanoyl-[acp] + CO2 + Acyl-carrier protein (R04963, EC 2.3.1.179). Catalysed by 3-oxoacyl-[acyl-carrier-protein] synthase II: fabF.
* trans-Dodec-2-enoyl-[acp] <=> Dodecanoyl-[acyl-carrier protein]. Dodecanoyl-[acyl-carrier protein] + NAD+ <=> trans-Dodec-2-enoyl-[acp] + NADH + H+ (R04724, EC 1.3.1.9). Catalysed by enoyl-[acyl-carrier protein] reductase I: fabI.
* trans-Dodec-2-enoyl-[acp] <=> Dodecanoyl-[acyl-carrier protein]. Dodecanoyl-[acyl-carrier protein] + NADP+ <=> trans-Dodec-2-enoyl-[acp] + NADPH + H+ (R04725, EC 1.3.1.10). Catalysed by enoyl-[acyl-carrier protein] reductase I: fabI.
* Dodecanoyl-[acyl-carrier protein] + Malonyl-[acyl-carrier protein] <=> 3-Oxotetradecanoyl-[acp]. Dodecanoyl-[acyl-carrier protein] + Malonyl-[acyl-carrier protein] <=> 3-Oxotetradecanoyl-[acp] + CO2 + Acyl-carrier protein (R04726, EC 2.3.1.179). Catalysed by 3-oxoacyl-[acyl-carrier-protein] synthase II: fabF.
* trans-Tetradec-2-enoyl-[acp] <=> Tetradecanoyl-[acp]. Tetradecanoyl-[acp] + NAD+ <=> trans-Tetradec-2-enoyl-[acp] + NADH + H+ (R04966, EC 1.3.1.9). Catalysed by enoyl-[acyl-carrier protein] reductase I: fabI.
* trans-Tetradec-2-enoyl-[acp] <=> Tetradecanoyl-[acp]. Tetradecanoyl-[acp] + NADP+ <=> trans-Tetradec-2-enoyl-[acp] + NADPH + H+ (R04967, EC 1.3.1.10). Catalysed by enoyl-[acyl-carrier protein] reductase I: fabI.
* Tetradecanoyl-[acp] + Malonyl-[acyl-carrier protein] <=> 3-Oxohexadecanoyl-[acp]. Tetradecanoyl-[acp] + Malonyl-[acyl-carrier protein] <=> 3-Oxohexadecanoyl-[acp] + CO2 + Acyl-carrier protein (R04968, EC 2.3.1.179). Catalysed by 3-oxoacyl-[acyl-carrier-protein] synthase II: fabF.
* trans-Hexadec-2-enoyl-[acp] <=> Hexadecanoyl-[acp]. Hexadecanoyl-[acp] + NAD+ <=> trans-Hexadec-2-enoyl-[acp] + NADH + H+ (R04969, EC 1.3.1.9). Catalysed by enoyl-[acyl-carrier protein] reductase I: fabI.
* trans-Hexadec-2-enoyl-[acp] <=> Hexadecanoyl-[acp]. Hexadecanoyl-[acp] + NADP+ <=> trans-Hexadec-2-enoyl-[acp] + NADPH + H+ (R04970, EC 1.3.1.10). Catalysed by enoyl-[acyl-carrier protein] reductase I: fabI.
* Acetyl-CoA <=> Malonyl-CoA. ATP + Acetyl-CoA + HCO3- <=> ADP + Orthophosphate + Malonyl-CoA (R00742, EC 6.4.1.2). Catalysed by acetyl-CoA carboxylase, biotin carboxylase subunit: accC (F1C10_05670).
* (R)-Methylmalonyl-CoA <=> Succinyl-CoA (R00833, EC 5.4.99.2). Catalysed by methylmalonyl-CoA mutase: scpA (F1C10_12275).
* Fumarate <=> (S)-Malate. (S)-Malate <=> Fumarate + H2O (R01082, EC 4.2.1.2). Catalysed by fumarate hydratase, class II: fumC (F1C10_06125).
* Succinate <=> Succinyl-CoA. ATP + Succinate + CoA <=> ADP + Orthophosphate + Succinyl-CoA (R00405, EC 6.2.1.5). Catalysed by succinyl-CoA synthetase alpha subunit: sucD (F1C10_07440); succinyl-CoA synthetase beta subunit: sucC (F1C10_12615).
* 2-Oxoglutarate <=> L-Glutamate. L-Glutamate + NADP+ + H2O <=> 2-Oxoglutarate + Ammonia + NADPH + H+ (R00248, EC 1.4.1.13). Catalysed by glutamate synthase (NADPH) large chain: gltB (F1C10_11935).
* 5'-Phosphoribosyl-N-formylglycinamide <=> 2-(Formamido)-N1-(5'-phosphoribosyl)acetamidine. ATP + 5'-Phosphoribosyl-N-formylglycinamide + L-Glutamine + H2O <=> ADP + Orthophosphate + 2-(Formamido)-N1-(5'-phosphoribosyl)acetamidine + L-Glutamate (R04463, EC 6.3.5.3). Catalysed by phosphoribosylformylglycinamidine synthase subunit PurL: purL (F1C10_05690).
* 3-Phospho-D-glycerate <=> 2-Phospho-D-glycerate. 2-Phospho-D-glycerate <=> 3-Phospho-D-glycerate (R01518, EC 5.4.2.11). Catalysed by 2,3-bisphosphoglycerate-dependent phosphoglycerate mutase: gpmA (F1C10_00590).
* Phosphoenolpyruvate <=> Pyruvate. ATP + Pyruvate <=> ADP + Phosphoenolpyruvate (R00200, EC 2.7.1.40). Catalysed by pyruvate kinase: pyk (F1C10_15135).
* 5-Aminolevulinate <=> Porphobilinogen. 2 5-Aminolevulinate <=> Porphobilinogen + 2 H2O (R00036, EC 4.2.1.24). Catalysed by porphobilinogen synthase: hemB (F1C10_00385).
* Malonyl-[acp] methyl ester <=> 3-Ketoglutaryl-[acp] methyl ester. Malonyl-[acp] methyl ester + Malonyl-[acyl-carrier protein] <=> 3-Ketoglutaryl-[acp] methyl ester + CO2 + Acyl-carrier protein (R10115, EC 2.3.1.179). Catalysed by 3-oxoacyl-[acyl-carrier-protein] synthase II: fabF.
* Enoylglutaryl-[acp] methyl ester <=> Glutaryl-[acp] methyl ester. Enoylglutaryl-[acp] methyl ester + NADPH + H+ <=> Glutaryl-[acp] methyl ester + NADP+ (R10118, EC 1.3.1.10). Catalysed by enoyl-[acyl-carrier protein] reductase I: fabI.
* Glutaryl-[acp] methyl ester <=> 3-Ketopimeloyl-[acp] methyl ester. Glutaryl-[acp] methyl ester + Malonyl-[acyl-carrier protein] <=> 3-Ketopimeloyl-[acp] methyl ester + CO2 + Acyl-carrier protein (R10119, EC 2.3.1.179). Catalysed by 3-oxoacyl-[acyl-carrier-protein] synthase II: fabF.
* Enoylpimeloyl-[acp] methyl ester <=> Pimeloyl-[acyl-carrier protein] methyl ester. Enoylpimeloyl-[acp] methyl ester + NADPH + H+ <=> Pimeloyl-[acyl-carrier protein] methyl ester + NADP+ (R10122, EC 1.3.1.10). Catalysed by enoyl-[acyl-carrier protein] reductase I: fabI.
* GTP <=> 2,5-Diamino-6-(5-phospho-D-ribosylamino)pyrimidin-4(3H)-one. GTP + 4 H2O <=> Formate + 2,5-Diamino-6-(5-phospho-D-ribosylamino)pyrimidin-4(3H)-one + 2 Orthophosphate (R00425, EC 3.5.4.25). Catalysed by 3,4-dihydroxy 2-butanone 4-phosphate synthase / GTP cyclohydrolase II: ribB (F1C10_08665).
* D-Ribulose 5-phosphate <=> L-3,4-Dihydroxybutan-2-one 4-phosphate. D-Ribulose 5-phosphate <=> L-3,4-Dihydroxybutan-2-one 4-phosphate + Formate (R07281, EC 4.1.99.12). Catalysed by 3,4-dihydroxy 2-butanone 4-phosphate synthase / GTP cyclohydrolase II: ribB.
* Thiamin monophosphate <=> Thiamin diphosphate. ATP + Thiamin monophosphate <=> ADP + Thiamin diphosphate (R00617, EC 2.7.4.16). Catalysed by thiamine-monophosphate kinase: thiL (F1C10_13690).
* 2,3,4,5-Tetrahydrodipicolinate <=> N-Succinyl-2-L-amino-6-oxoheptanedioate. Succinyl-CoA + 2,3,4,5-Tetrahydrodipicolinate + H2O <=> CoA + N-Succinyl-2-L-amino-6-oxoheptanedioate (R04365, EC 2.3.1.117). Catalysed by 2,3,4,5-tetrahydropyridine-2,6-dicarboxylate N-succinyltransferase: dapD (F1C10_09520).
* L-Cystathionine <=> L-Homocysteine. L-Cystathionine + H2O <=> L-Homocysteine + Ammonia + Pyruvate (R01286, EC 4.4.1.13). Catalysed by cysteine-S-conjugate beta-lyase: metC (F1C10_01915).
* Enzyme N6-(dihydrolipoyl)lysine <=> Enzyme N6-(lipoyl)lysine. Enzyme N6-(dihydrolipoyl)lysine + NAD+ <=> Enzyme N6-(lipoyl)lysine + NADH + H+ (R07618, EC 1.8.1.4). Catalysed by dihydrolipoyl dehydrogenase: lpdA.
* 2-C-Methyl-D-erythritol 2,4-cyclodiphosphate <=> 1-Hydroxy-2-methyl-2-butenyl 4-diphosphate. 2-C-Methyl-D-erythritol 2,4-cyclodiphosphate + 2 Reduced ferredoxin <=> 1-Hydroxy-2-methyl-2-butenyl 4-diphosphate + H2O + 2 Oxidized ferredoxin (R08689, EC 1.17.7.1). Catalysed by (E)-4-hydroxy-3-methylbut-2-enyl-diphosphate synthase: ispG (F1C10_13170).
* 2-C-Methyl-D-erythritol 2,4-cyclodiphosphate <=> 1-Hydroxy-2-methyl-2-butenyl 4-diphosphate. 1-Hydroxy-2-methyl-2-butenyl 4-diphosphate + H2O + Oxidized flavodoxin <=> 2-C-Methyl-D-erythritol 2,4-cyclodiphosphate + Reduced flavodoxin (R10859, EC 1.17.7.3). Catalysed by (E)-4-hydroxy-3-methylbut-2-enyl-diphosphate synthase: ispG.
* Glycine <=> 5-Aminolevulinate. Succinyl-CoA + Glycine <=> 5-Aminolevulinate + CoA + CO2 (R00830, EC 2.3.1.37). Catalysed by 5-aminolevulinate synthase: hemA (F1C10_12515).
* N-Acetyl-L-glutamate <=> N-Acetyl-L-glutamate 5-phosphate. ATP + N-Acetyl-L-glutamate <=> ADP + N-Acetyl-L-glutamate 5-phosphate (R02649, EC 2.7.2.8). Catalysed by acetylglutamate kinase: argB (F1C10_08830).
* 7-Carboxy-7-carbaguanine <=> 7-Cyano-7-carbaguanine. 2 ATP + Ammonia + 7-Carboxy-7-carbaguanine <=> 2 AMP + 2 Diphosphate + 7-Cyano-7-carbaguanine (R09978, EC 6.3.4.20). Catalysed by 7-cyano-7-deazaguanine synthase: queC (F1C10_06990).
* Acetate <=> Acetyl-CoA. ATP + Acetate + CoA <=> AMP + Diphosphate + Acetyl-CoA (R00235, EC 6.2.1.1). Catalysed by acetyl-CoA synthetase: acs (F1C10_08805).
* O-Phospho-4-hydroxy-L-threonine <=> 2-Amino-3-oxo-4-phosphonooxybutyrate. O-Phospho-4-hydroxy-L-threonine + NAD+ <=> 2-Amino-3-oxo-4-phosphonooxybutyrate + NADH + H+ (R05681, EC 1.1.1.262). Catalysed by 4-hydroxythreonine-4-phosphate dehydrogenase: pdxA (F1C10_04430).
* 2-Amino-3-oxo-4-phosphonooxybutyrate <=> 3-Amino-2-oxopropyl phosphate. 2-Amino-3-oxo-4-phosphonooxybutyrate <=> 3-Amino-2-oxopropyl phosphate + CO2 (R07406, EC 1.1.1.262). Catalysed by 4-hydroxythreonine-4-phosphate dehydrogenase: pdxA.
* L-Glutamine <=> Carbamoyl phosphate. 2 ATP + L-Glutamine + HCO3- + H2O <=> 2 ADP + Orthophosphate + L-Glutamate + Carbamoyl phosphate (R00575, EC 6.3.5.5). Catalysed by carbamoyl-phosphate synthase large subunit: carB (F1C10_02395).
* Iminoaspartate <=> Quinolinate. Quinolinate + 2 H2O + Orthophosphate <=> Iminoaspartate + Glycerone phosphate (R04292, EC 2.5.1.72). Catalysed by quinolinate synthase: nadA (F1C10_13865).
* GDP-mannose <=> GDP-4-dehydro-6-deoxy-D-mannose. GDP-mannose <=> GDP-4-dehydro-6-deoxy-D-mannose + H2O (R00888, EC 4.2.1.47). Catalysed by GDPmannose 4,6-dehydratase: gmd (F1C10_11200).
* Xanthosine 5'-phosphate <=> GMP. ATP + Xanthosine 5'-phosphate + Ammonia <=> AMP + Diphosphate + GMP (R01230, EC 6.3.5.2). Catalysed by GMP synthase (glutamine-hydrolysing): guaA (F1C10_05755).
* Xanthosine 5'-phosphate <=> GMP. ATP + Xanthosine 5'-phosphate + L-Glutamine + H2O <=> AMP + Diphosphate + GMP + L-Glutamate (R01231, EC 6.3.5.2). Catalysed by GMP synthase (glutamine-hydrolysing): guaA.
* Sulfate <=> Adenylyl sulfate. ATP + Sulfate <=> Diphosphate + Adenylyl sulfate (R00529, EC 2.7.7.4). Catalysed by bifunctional enzyme CysN/CysC: cysN (F1C10_12065); sulfate adenylyltransferase subunit 2: cysD (F1C10_12060).
* Adenylyl sulfate <=> 3'-Phosphoadenylyl sulfate. ATP + Adenylyl sulfate <=> ADP + 3'-Phosphoadenylyl sulfate (R00509, EC 2.7.1.25). Catalysed by bifunctional enzyme CysN/CysC: cysN.
* UDP-alpha-D-galactose <=> UDP-glucose. UDP-glucose <=> UDP-alpha-D-galactose (R00291, EC 5.1.3.2). Catalysed by UDP-glucose 4-epimerase: galE (F1C10_09565).
* Ubiquinone + NADH + H+ => Ubiquinol + NAD+. Ubiquinone + NADH + H+ + 4 H+ <=> Ubiquinol + NAD+ + 4 H+ (R11945, EC 7.1.1.2). Catalysed by NADH-quinone oxidoreductase subunit F: nuoF (F1C10_00455); NADH-quinone oxidoreductase subunit H: nuoH (F1C10_00465); NADH-quinone oxidoreductase subunit I: nuoI (F1C10_00470); NADH-quinone oxidoreductase subunit L: nuoL (F1C10_00485).
* 2-Oxoadipate <=> Glutaryl-CoA. 2-Oxoadipate + CoA + NAD+ <=> Glutaryl-CoA + CO2 + NADH + H+ (R01933, EC 1.2.1.-). Catalysed by dihydrolipoyl dehydrogenase: lpdA.
* Malonyl-[acyl-carrier protein] + Hexadecanoyl-[acp] <=> 3-Oxostearoyl-[acp]. Hexadecanoyl-[acp] + Malonyl-[acyl-carrier protein] <=> 3-Oxostearoyl-[acp] + Acyl-carrier protein + CO2 (R07762, EC 2.3.1.179). Catalysed by 3-oxoacyl-[acyl-carrier-protein] synthase II: fabF.
* (2E)-Octadecenoyl-[acp] <=> Octadecanoyl-[acyl-carrier protein]. (2E)-Octadecenoyl-[acp] + NADH + H+ <=> Octadecanoyl-[acyl-carrier protein] + NAD+ (R07765, EC 1.3.1.9). Catalysed by enoyl-[acyl-carrier protein] reductase I: fabI.
* Pantetheine 4'-phosphate <=> Dephospho-CoA. Dephospho-CoA + H2O <=> Pantetheine 4'-phosphate + AMP (R03036, EC 3.6.1.9). Catalysed by nucleoside triphosphate diphosphatase: mazG (F1C10_04265).
* L-Glutamate <=> L-Glutamine. L-Glutamine + H2O <=> L-Glutamate + Ammonia (R00256, EC 6.3.5.5). Catalysed by carbamoyl-phosphate synthase large subunit: carB.
* 2-Oxoglutarate <=> L-Glutamate. 2 L-Glutamate + NADP+ <=> L-Glutamine + 2-Oxoglutarate + NADPH + H+ (R00114, EC 1.4.1.13). Catalysed by glutamate synthase (NADPH) large chain: gltB.
* L-Glutamate <=> (S)-1-Pyrroline-5-carboxylate. (S)-1-Pyrroline-5-carboxylate + NAD+ + 2 H2O <=> L-Glutamate + NADH + H+ (R00707, EC 1.2.1.88). Catalysed by RHH-type transcriptional regulator, proline utilization regulon repressor / proline dehydrogenase / delta 1-pyrroline-5-carboxylate dehydrogenase: putA.
* L-erythro-4-Hydroxyglutamate <=> L-1-Pyrroline-3-hydroxy-5-carboxylate. L-1-Pyrroline-3-hydroxy-5-carboxylate + NAD+ + 2 H2O <=> L-erythro-4-Hydroxyglutamate + NADH + H+ (R04444, EC 1.2.1.88). Catalysed by RHH-type transcriptional regulator, proline utilization regulon repressor / proline dehydrogenase / delta 1-pyrroline-5-carboxylate dehydrogenase: putA.
* L-erythro-4-Hydroxyglutamate <=> L-1-Pyrroline-3-hydroxy-5-carboxylate. L-1-Pyrroline-3-hydroxy-5-carboxylate + NADP+ + 2 H2O <=> L-erythro-4-Hydroxyglutamate + NADPH + H+ (R04445, EC 1.2.1.88). Catalysed by RHH-type transcriptional regulator, proline utilization regulon repressor / proline dehydrogenase / delta 1-pyrroline-5-carboxylate dehydrogenase: putA.
* L-erythro-4-Hydroxyglutamate <=> L-4-Hydroxyglutamate semialdehyde. L-erythro-4-Hydroxyglutamate + NADH + H+ <=> L-4-Hydroxyglutamate semialdehyde + NAD+ + H2O (R05051, EC 1.2.1.88). Catalysed by RHH-type transcriptional regulator, proline utilization regulon repressor / proline dehydrogenase / delta 1-pyrroline-5-carboxylate dehydrogenase: putA.
* Acetate <=> Acetyl adenylate. ATP + Acetate <=> Diphosphate + Acetyl adenylate (R00316, EC 6.2.1.1). Catalysed by acetyl-CoA synthetase: acs.
* Acetyl adenylate <=> Acetyl-CoA. Acetyl adenylate + CoA <=> AMP + Acetyl-CoA (R00236, EC 6.2.1.1). Catalysed by acetyl-CoA synthetase: acs.
* Pyruvate <=> Acetyl-CoA. Pyruvate + CoA + NAD+ <=> Acetyl-CoA + CO2 + NADH + H+ (R00209, EC 1.2.1.104). Catalysed by dihydrolipoyl dehydrogenase: lpdA.
* Pyruvate <=> L-Cysteine. L-Cysteine + H2O <=> Hydrogen sulfide + Pyruvate + Ammonia (R00782, EC 4.4.1.13). Catalysed by cysteine-S-conjugate beta-lyase: metC.
* L-Cystine <=> Thiocysteine. L-Cystine + H2O <=> Pyruvate + Ammonia + Thiocysteine (R02408, EC 4.4.1.13). Catalysed by cysteine-S-conjugate beta-lyase: metC.
* Phosphoenolpyruvate <=> Pyruvate. Nucleoside triphosphate + Pyruvate <=> NDP + Phosphoenolpyruvate (R02320, EC 2.7.1.40). Catalysed by pyruvate kinase: pyk.
* 2-Oxoglutarate <=> Succinyl-CoA. 2-Oxoglutarate + CoA + NAD+ <=> Succinyl-CoA + CO2 + NADH + H+ (R08549, EC 1.2.1.105). Catalysed by dihydrolipoyl dehydrogenase: lpdA.
* (S)-3-Hydroxyisobutyrate <=> (S)-Methylmalonate semialdehyde. (S)-3-Hydroxyisobutyrate + NAD+ <=> (S)-Methylmalonate semialdehyde + NADH + H+ (R05066, EC 1.1.1.31). Catalysed by 3-hydroxyisobutyrate dehydrogenase: mmsB (F1C10_01810).
* Itaconate <=> Itaconyl-CoA. ATP + Itaconate + CoA <=> ADP + Orthophosphate + Itaconyl-CoA (R02404, EC 6.2.1.5). Catalysed by succinyl-CoA synthetase alpha subunit: sucD; succinyl-CoA synthetase beta subunit: sucC.
* GTP <=> GMP. GTP + H2O <=> GMP + Diphosphate (R00426, EC 3.6.1.9). Catalysed by nucleoside triphosphate diphosphatase: mazG.
* GDP <=> GTP. GTP + Pyruvate <=> GDP + Phosphoenolpyruvate (R00430, EC 2.7.1.40). Catalysed by pyruvate kinase: pyk.
* Tetrahydrofolate <=> 10-Formyltetrahydrofolate. 10-Formyltetrahydrofolate + H2O <=> Formate + Tetrahydrofolate (R00944, EC 3.5.1.10). Catalysed by formyltetrahydrofolate deformylase: purU (F1C10_01785).
* ATP <=> AMP. ATP + H2O <=> AMP + Diphosphate (R00087, EC 3.6.1.9). Catalysed by nucleoside triphosphate diphosphatase: mazG.
* dATP <=> dADP. dATP + Pyruvate <=> dADP + Phosphoenolpyruvate (R01138, EC 2.7.1.40). Catalysed by pyruvate kinase: pyk.
* CTP <=> CMP. CTP + H2O <=> CMP + Diphosphate (R00515, EC 3.6.1.9). Catalysed by nucleoside triphosphate diphosphatase: mazG.
* UMP <=> UTP. UTP + H2O <=> UMP + Diphosphate (R00662, EC 3.6.1.9). Catalysed by nucleoside triphosphate diphosphatase: mazG.
* UDP-glucose <=> D-Glucose 1-phosphate. UDP-glucose + H2O <=> UMP + D-Glucose 1-phosphate (R00287, EC 3.6.1.9). Catalysed by nucleoside triphosphate diphosphatase: mazG.
* Nicotinate D-ribonucleotide <=> Deamino-NAD+. Deamino-NAD+ + H2O <=> AMP + Nicotinate D-ribonucleotide (R03004, EC 3.6.1.9). Catalysed by nucleoside triphosphate diphosphatase: mazG.
* dGDP <=> dGTP. dGTP + Pyruvate <=> dGDP + Phosphoenolpyruvate (R01858, EC 2.7.1.40). Catalysed by pyruvate kinase: pyk.
* dTTP <=> dTMP. dTTP + H2O <=> dTMP + Diphosphate (R11323, EC 3.6.1.9). Catalysed by nucleoside triphosphate diphosphatase: mazG.
* Propanoate <=> Propanoyl-CoA. ATP + Propanoate + CoA <=> AMP + Diphosphate + Propanoyl-CoA (R00925, EC 6.2.1.1). Catalysed by acetyl-CoA synthetase: acs.
* N-Carbamoylputrescine <=> Putrescine. N-Carbamoylputrescine + H2O <=> Putrescine + CO2 + Ammonia (R01152, EC 3.5.1.53). Catalysed by N-carbamoylputrescine amidase: aguB (F1C10_06510).
* L-Glutamate 5-semialdehyde <=> L-Glutamate. L-Glutamate 5-semialdehyde + NAD+ + H2O <=> L-Glutamate + NADH + H+ (R00245, EC 1.2.1.88). Catalysed by RHH-type transcriptional regulator, proline utilization regulon repressor / proline dehydrogenase / delta 1-pyrroline-5-carboxylate dehydrogenase: putA.
* Glutathione disulfide <=> Glutathione. 2 Glutathione + NADP+ <=> Glutathione disulfide + NADPH + H+ (R00115, EC 1.8.1.7). Catalysed by glutathione reductase (NADPH): gorA (F1C10_00235).
* ITP <=> IMP. ITP + H2O <=> IMP + Diphosphate (R00720, EC 3.6.1.66, 3.6.1.8). Catalysed by nucleoside triphosphate diphosphatase: mazG.
* Acyl-[acyl-carrier protein] <=> trans-2,3-Dehydroacyl-[acyl-carrier protein]. Acyl-[acyl-carrier protein] + NADP+ <=> trans-2,3-Dehydroacyl-[acyl-carrier protein] + NADPH + H+ (R01404, EC 1.3.1.10). Catalysed by enoyl-[acyl-carrier protein] reductase I: fabI.
* Nicotinamide D-ribonucleotide <=> NAD+. NAD+ + H2O <=> AMP + Nicotinamide D-ribonucleotide (R00103, EC 3.6.1.9). Catalysed by nucleoside triphosphate diphosphatase: mazG.
* Carbamate <=> Carbamoyl phosphate. ATP + Carbamate <=> ADP + Carbamoyl phosphate (R01395, EC 6.3.5.5). Catalysed by carbamoyl-phosphate synthase large subunit: carB.
* Glutaminyl-tRNA <=> L-Glutamyl-tRNA(Gln). Glutaminyl-tRNA + L-Glutamate + Orthophosphate + ADP <=> L-Glutamyl-tRNA(Gln) + L-Glutamine + ATP + H2O (R03905, EC 6.3.5.7). Catalysed by aspartyl-tRNA(Asn)/glutamyl-tRNA(Gln) amidotransferase subunit B: gatB (F1C10_05375).
* L-Selenocystathionine <=> Selenohomocysteine. L-Selenocystathionine + H2O <=> Selenohomocysteine + Ammonia + Pyruvate (R04941, EC 4.4.1.13). Catalysed by cysteine-S-conjugate beta-lyase: metC.
* Acyl-[acyl-carrier protein] + Malonyl-[acyl-carrier protein] <=> 3-Oxoacyl-[acyl-carrier protein] + CO2 + Acyl-carrier protein (R02768, EC 2.3.1.179). Catalysed by 3-oxoacyl-[acyl-carrier-protein] synthase II: fabF.

## Other genes on the map
* atpD (F1C10_01900): F-type H+/Na+-transporting ATPase subunit beta [K02112; EC 7.1.2.2, 7.2.2.1]

## Modules complete in this genome
* De novo purine biosynthesis, PRPP + glutamine => IMP (M00048)
* Proline degradation, proline => glutamate (M00970)
* UDP-GlcNAc biosynthesis, prokaryotes, Fru-6P => UDP-GlcNAc (M00909)
* UDP-MurNAc biosynthesis, Fru-6P => UDP-MurNAc (M00995)
